One subsystem of AGORA2 Treponema denticola ATCC 35404, a genome-scale metabolic model of Treponema denticola ATCC 35404, version 2.01: 29 reactions.

- D-Arabinose + Pyruvate → 3-Deoxy-D-manno-2-octulosonate in the cytosol. 3-Deoxy-D-manno-octulosonate synthase (EC 4.1.2.23), no gene assigned.
- CTP + 3-Deoxy-D-manno-2-octulosonate → CMP-3-deoxy-D-manno-octulosonate + Diphosphate in the cytosol. 3-deoxy-manno-octulosonate cytidylyltransferase (EC 2.7.7.38), no gene assigned.
- CMP-3-deoxy-D-manno-octulosonate + KDO-lipid IV(A) ⇌ CMP + H+ + KDO(2)-lipid IV(A) in the cytosol. 3-deoxy-D-manno-octulosonic acid transferase (EC 2.4.99.13), no gene assigned.
- Dodecanoyl-ACP (n-C12:0ACP) + KDO(2)-lipid IV(A) → acyl carrier protein + KDO(2)-lipid IV(A) with laurate in the cytosol. Endotoxin Synthesis (lauroyl transferase) (EC 2.3.1.-), no gene assigned.
- KDO(2)-lipid IV(A) with laurate + Myristoyl-ACP (n-C14:0ACP) → acyl carrier protein + KDO(2)-lipid (A) in the cytosol. Endotoxin Synthesis (myristoyl transferase) (EC 2.3.1.-), no gene assigned.
- ADP-L-glycero-D-manno-heptose + KDO(2)-lipid (A) → ADP + H+ + heptosyl-kdo2-lipidA in the cytosol. heptosyltransferase I (LPS core synthesis) (EC 2.4.1.-), no gene assigned.
- ADP-L-glycero-D-manno-heptose + heptosyl-kdo2-lipidA → ADP + H+ + heptosyl-heptosyl-kdo2-lipidA in the cytosol. heptosyltransferase II (LPS core synthesis) (EC 2.4.1.-), no gene assigned.
- ATP + heptosyl-heptosyl-kdo2-lipidA → ADP + H+ + phospho-heptosyl-heptosyl-kdo2-lipidA in the cytosol. LPS heptose kinase I (LPS core synthesis) (EC 2.7.1.166), no gene assigned.
- ADP-L-glycero-D-manno-heptose + phospho-heptosyl-heptosyl-kdo2-lipidA → ADP + H+ + heptosyl-phospho-heptosyl-heptosyl-kdo2-lipidA in the cytosol. heptosyltransferase III (LPS core synthesis) (EC 2.4.1.-), no gene assigned.
- ATP + heptosyl-phospho-heptosyl-heptosyl-kdo2-lipidA → ADP + H+ + phospho-heptosyl-phospho-heptosyl-heptosyl-kdo2-lipidA in the cytosol. LPS heptose kinase II (LPS core synthesis) (EC 2.7.1.167), no gene assigned.
- CMP-3-deoxy-D-manno-octulosonate + phospho-heptosyl-phospho-heptosyl-heptosyl-kdo2-lipidA → CMP + H+ + kdo-phospho-heptosyl-phospho-heptosyl-heptosyl-kdo2-lipidA in the cytosol. 3-deoxy-D-manno-octulosonic acid transferase III (LPS core biosynthesis) (EC 2.4.99.12), no gene assigned.
- dTDP-L-rhamnose + kdo-phospho-heptosyl-phospho-heptosyl-heptosyl-kdo2-lipidA → dTDP + H+ + inner core oligosaccharide lipid A (E coli) in the cytosol. rhamnosyltransferase I (LPS core biosynthesis) (EC 2.4.1.-), no gene assigned.
- inner core oligosaccharide lipid A (E coli) + UDPglucose → glucosyl-inner core oligosaccharide lipid A + H+ + UDP in the cytosol. glucosyltransferase I (LPS core synthesis) (EC 2.4.1.-), no gene assigned.
- glucosyl-inner core oligosaccharide lipid A + UDPglucose → galactosyl-glucosyl-inner core oligosaccharide lipid A + H+ + UDP in the cytosol. galactosyltransferase I (LPS core synthesis) (EC 2.4.1.-), no gene assigned.
- galactosyl-glucosyl-inner core oligosaccharide lipid A + UDPglucose → glucosyl-galactosyl-glucosyl-inner core oligosaccharide lipid A + H+ + UDP in the cytosol. glucosyltransferase II (LPS core synthesis) (EC 2.4.1.-), no gene assigned.
- glucosyl-galactosyl-glucosyl-inner core oligosaccharide lipid A + UDPglucose → glucosyl-glucosyl-galactosyl-glucosyl-inner core oligosaccharide lipid A + H+ + UDP in the cytosol. glucosyltransferase III (LPS core synthesis) (EC 2.4.1.-), no gene assigned.
- ADP-L-glycero-D-manno-heptose + glucosyl-glucosyl-galactosyl-glucosyl-inner core oligosaccharide lipid A → ADP + core oligosaccharide lipid A + H+ in the cytosol. heptosyltransferase IV (LPS core synthesis) (EC 2.4.1.56), no gene assigned.
- CMP-3-deoxy-D-manno-octulosonate + 2,3,23-Tetrakis(beta-hydroxymyristoyl)-D-glucosaminyl-1,6-beta-D-glucosamine 1,4-bisphosphate → CMP + H+ + KDO-lipid IV(A) in the cytosol. 3-deoxy-D-manno-octulosonic acid transferase (EC 2.4.99.12), no gene assigned.
- Sedoheptulose 7-phosphate ⇌ D-Glycero-D-manno-heptose 7-phosphate in the cytosol. sedoheptulose 7-phosphate isomerase (reversible) (EC 5.3.1.-), no gene assigned.
- ATP + D-Glycero-D-manno-heptose 7-phosphate → ADP + D-Glycero-D-manno-heptose 1,7-bisphosphate + H+ in the cytosol. D-glycero-D-manno-heptose 7-phosphate kinase (EC 2.7.1.167, 2.7.7.70), no gene assigned.
- D-Glycero-D-manno-heptose 1,7-bisphosphate + H2O → D-Glycero-D-manno-heptose 1-phosphate + phosphate in the cytosol. D-glycero-D-manno-heptose 1,7-bisphosphate phosphatase (EC 3.1.3.82, 3.1.3.83), no gene assigned.
- ATP + D-Glycero-D-manno-heptose 1-phosphate + H+ → ADP-D-glycero-D-manno-heptose + Diphosphate in the cytosol. D-glycero-D-manno-hepose 1-phosphate adenyltransferase (EC 2.7.1.167, 2.7.7.70), no gene assigned.
- ADP-D-glycero-D-manno-heptose → ADP-L-glycero-D-manno-heptose in the cytosol. ADP-D-glycero-D-manno-heptose epimerase (EC 5.1.3.20), no gene assigned.
- dTDP-4-dehydro-6-deoxy-L-mannose(2-) + H+ + NADPH ⇌ dTDP-L-rhamnose + NADP+ in the cytosol. dTDP-4-dehydrorhamnose reductase, reversible (EC 1.1.1.133), no gene assigned.
- H2O + UDP-3-O-(3-hydroxytetradecanoyl)-N-acetylglucosamine → Acetate + UDP-3-O-(3-hydroxytetradecanoyl)-D-glucosamine in the cytosol. UDP-3-O-acetylglucosamine deacetylase (EC 3.5.1.108), no gene assigned.
- (R)-3-Hydroxytetradecanoyl-[acyl-carrier protein] + UDP-3-O-(3-hydroxytetradecanoyl)-D-glucosamine → acyl carrier protein + H+ + UDP-2,3-bis(3-hydroxytetradecanoyl)glucosamine in the cytosol. UDP-3-O-(3-hydroxymyristoyl)glucosamine acyltransferase (EC 2.3.1.191), no gene assigned.
- 2,3-Bis(3-hydroxytetradecanoyl)-beta-D-glucosaminyl 1-phosphate + UDP-2,3-bis(3-hydroxytetradecanoyl)glucosamine → H+ + Lipid A Disaccharide + UDP in the cytosol. Lipid A disaccaride synthase (EC 2.4.1.182), no gene assigned.
- ATP + Lipid A Disaccharide → ADP + H+ + 2,3,23-Tetrakis(beta-hydroxymyristoyl)-D-glucosaminyl-1,6-beta-D-glucosamine 1,4-bisphosphate in the cytosol. Tetraacyldisaccharide 4kinase (EC 2.7.1.130), no gene assigned.
- H2O + UDP-2,3-bis(3-hydroxytetradecanoyl)glucosamine → 2 H+ + 2,3-Bis(3-hydroxytetradecanoyl)-beta-D-glucosaminyl 1-phosphate + UMP in the cytosol. UDP-sugar hydrolase (EC 3.6.1.45), no gene assigned.

Subsystem: Lipopolysaccharide biosynthesis